L-valine degradation II in an organism or community that the file does not name
Subsystem of MAG4 (Sahak212/metabolic_models), a genome-scale metabolic model of an organism or community that the file does not name. It holds 20 reactions and 4 genes.

1. Glycerol:NAD+ oxidoreductase (rxn00763_c0), EC 1.1.1.1
   NAD + Glycerol <=> H+ + NADH + D-Glyceraldehyde  (cytosol)
   Genes: contig_2_268460_271009
   KEGG R01036; MetaNetX MNXR95709

2. L-Leucine:2-oxoglutarate aminotransferase (rxn00806_c0), EC 2.6.1.42
   2-Oxoglutarate + L-Leucine <=> L-Glutamate + 4MOP  (cytosol)
   Genes: contig_5_15017_14181
   KEGG R01090; MetaNetX MNXR96229

3. L-Valine:2-oxoglutarate aminotransferase (rxn00903_c0), EC 2.6.1.42
   2-Oxoglutarate + L-Valine <=> L-Glutamate + 3-Methyl-2-oxobutanoate  (cytosol)
   Genes: contig_5_15017_14181
   KEGG R01214; MetaNetX MNXR96230

4. L-Isoleucine:2-oxoglutarate aminotransferase (rxn01575_c0), EC 2.6.1.42
   2-Oxoglutarate + L-Isoleucine <=> L-Glutamate + 3MOP  (cytosol)
   Genes: contig_5_15017_14181
   KEGG R02199; MetaNetX MNXR96228

5. (3S)-3-Methyl-2-oxopentanoate carboxy-lyase (rxn02748_c0), EC 4.1.1.72
   H+ + 3MOP => CO2 + 2-Methylbutanal  (cytosol)
   KEGG R03894; MetaNetX MNXR94925

6. Retinol:NAD+ oxidoreductase (rxn01530_c0), EC 1.1.1.1
   NAD + Retinol <=> H+ + NADH + Retinal  (cytosol)
   Genes: contig_2_268460_271009
   KEGG R02124; MetaNetX MNXR103439

7. Propane-1,3-diol:NAD+ 1-oxidoreductase (rxn01710_c0), EC 1.1.1.1
   H+ + NADH + Propanal <=> NAD + Optal  (cytosol)
   Genes: contig_2_268460_271009 or contig_3_37497_36343 or contig_4_1163047_1161917
   KEGG R02377; MetaNetX MNXR95727

8. Phenylethylalcohol:NAD+ oxidoreductase (rxn01902_c0), EC 1.1.1.1
   NAD + 2-phenylethanol <=> H+ + NADH + alpha-Tolualdehyde  (cytosol)
   Genes: contig_2_268460_271009
   KEGG R02611; MetaNetX MNXR95722

9. 4-Hydroxyphenylethanol:NAD+ oxidoreductase (rxn02996_c0), EC 1.1.1.1
   NAD + Tyrosol <=> H+ + NADH + 4-Hydroxyphenylacetaldehyde  (cytosol)
   Genes: contig_2_268460_271009
   KEGG R04304; MetaNetX MNXR108795

10. rxn03282 (rxn03282_c0), EC 1.1.1.1
   NAD + 5beta-Cholestane-3alpha,7alpha,26-triol <=> H+ + NADH + 3alpha,7alpha-Dihydroxy-5beta-cholestan-26-al  (cytosol)
   Genes: contig_2_268460_271009
   KEGG R04805; MetaNetX MNXR109129

11. 3,4-Dihydroxyphenylethyleneglycol:NAD+ oxidoreductase (rxn03333_c0), EC 1.1.1.1
   NAD + 3,4-Dihydroxyphenylethyleneglycol <=> H+ + NADH + 3,4-Dihydroxymandelaldehyde  (cytosol)
   Genes: contig_2_268460_271009
   KEGG R04880; MetaNetX MNXR94833

12. 3-Methylbutanol:NAD(P) oxidoreductase (rxn03955_c0), EC 1.1.1.1
   NAD + Isoamyl alcohol <=> H+ + NADH + 3-Methylbutanal  (cytosol)
   Genes: contig_2_268460_271009
   MetaNetX MNXR95720

13. 1-hydroxymethylnaphthalene:NAD+ oxidoreductase (rxn04726_c0), EC 1.1.1.1
   NAD + 1-Naphthalenemethanol <=> H+ + NADH + 1-Naphthaldehyde  (cytosol)
   Genes: contig_2_268460_271009
   KEGG R06917; MetaNetX MNXR110642

14. (2-naphthyl)methanol:NAD+ oxidoreductase (rxn04736_c0), EC 1.1.1.1
   NAD + (2-Naphthyl)methanol <=> H+ + NADH + 2-Naphthaldehyde  (cytosol)
   Genes: contig_2_268460_271009
   KEGG R06927; MetaNetX MNXR110652

15. Trichloroethanol:NAD+ oxidoreductase (rxn04908_c0), EC 1.1.1.1
   H+ + NADH + Chloral hydrate => H2O + NAD + Trichloroethanol  (cytosol)
   Genes: contig_2_268460_271009
   KEGG R07105; MetaNetX MNXR110813

16. alcophosphamide:NAD+ oxidoreductase (rxn11809_c0), EC 1.1.1.1
   H+ + NADH + Aldophosphamide <=> NAD + Alcophosphamide  (cytosol)
   Genes: contig_2_268460_271009
   KEGG R08281; MetaNetX MNXR111836

17. 2-phenyl-1,3-propanediol monocarbamate:NAD+ oxidoreductase (rxn11834_c0), EC 1.1.1.1
   NAD + 2-Phenyl-1,3-propanediol monocarbamate <=> H+ + NADH + 3-Carbamoyl-2-phenylpropionaldehyde  (cytosol)
   Genes: contig_2_268460_271009
   KEGG R08306; MetaNetX MNXR111858

18. 4-hydroxy-5-phenyltetrahydro-1,3-oxazin-2-one:NAD+ oxidoreductase (rxn11838_c0), EC 1.1.1.1
   NAD + 4-Hydroxy-5-phenyltetrahydro-1,3-oxazin-2-one <=> H+ + NADH + 5-Phenyl-1,3-oxazinane-2,4-dione  (cytosol)
   Genes: contig_2_268460_271009
   KEGG R08310; MetaNetX MNXR111862

19. trans-3-Chloro-2-propene-1-ol:NAD+ oxidoreductase (rxn14054_c0), EC 1.1.1.1
   NAD + trans-3-Chloro-2-propene-1-ol <=> H+ + NADH + 3-Chloroallyl aldehyde  (cytosol)
   Genes: contig_2_268460_271009
   KEGG R05233; MetaNetX MNXR109409

20. cis-3-Chloro-2-propene-1-ol:NAD+ oxidoreductase (rxn14089_c0), EC 1.1.1.1
   NAD + cis-3-Chloro-2-propene-1-ol <=> H+ + NADH + cis-3-Chloroallyl aldehyde  (cytosol)
   Genes: contig_2_268460_271009
   KEGG R05234; MetaNetX MNXR109410

Genes: contig_2_268460_271009, contig_5_15017_14181, contig_3_37497_36343, contig_4_1163047_1161917